Transport, plasma membrane (Carbohydrates) in an organism or community that the file does not name
Subsystem of newOryzae (nachonase/corOryzae), a genome-scale metabolic model of an organism or community that the file does not name. It holds 6 reactions and 21 genes.

reaction | equation | compartment | EC | gene rule | PMID
r1903: MFS monosaccharide transporter | alpha-d-glucose [extracellular] → alpha-d-glucose [cytosol] | several | - | OAory_01034030 or OAory_01039220 or OAory_01041430 or OAory_01051360 or OAory_01055850 or OAory_01084410 or OAory_01096050 or OAory_01099920 or OAory_01107930 or OAory_01112080 | -
r1910: MFS monosaccharide transporter | beta-d-glucose [extracellular] → beta-d-glucose [cytosol] | several | - | OAory_01034030 or OAory_01039220 or OAory_01041430 or OAory_01051360 or OAory_01055850 or OAory_01084410 or OAory_01096050 or OAory_01099920 or OAory_01107930 or OAory_01112080 | -
r1917: MFS monosaccharide transporter | d-galactose [extracellular] → d-galactose [cytosol] | several | - | OAory_01034030 or OAory_01039220 or OAory_01041430 or OAory_01051360 or OAory_01055850 or OAory_01084410 or OAory_01096050 or OAory_01099920 or OAory_01107930 or OAory_01112080 | -
r1924: MFS monosaccharide transporter | d-fructose [extracellular] → d-fructose [cytosol] | several | - | OAory_01034030 or OAory_01039220 or OAory_01041430 or OAory_01051360 or OAory_01055850 or OAory_01084410 or OAory_01096050 or OAory_01099920 or OAory_01107930 or OAory_01112080 | -
r1938: Maltase permease | maltose [extracellular] → maltose [cytosol] | several | - | OAory_01007440 or OAory_01045120 or OAory_01087690 or OAory_01091830 or OAory_01111560 | -
r1941: Myo-inositol transporter | myo-inositol [extracellular] → myo-inositol [cytosol] | several | - | OAory_01026720 or OAory_01030880 or OAory_01067590 or OAory_01071920 or OAory_01073480 or OAory_01094730 | -